all_models_refined (auz107/DS_Lab): NAD Metabolism
Organism: Rhizobium etli
4 reactions and 4 genes.
The model file names no subsystems; reactions are grouped by the subsystem or pathway that their identifiers have in BiGG, VMH, KEGG or MetaCyc, so a group may be only a fragment of its pathway.

1. NAD synthase (glutamine-hydrolysing) (NADS2), EC 6.3.5.1
   H2O + ATP C10H12N5O13P3 + gln-L + Deamino-NAD+ -> AMP C10H12N5O7P + glu-L + H+ + Nicotinamide adenine dinucleotide + Diphosphate  (cytosol)
   Genes: RHE_CH01195 or RHE_CH02371

2. 5'-nucleotidase (NT5C), EC 3.1.3.-, 3.1.3.5
   H2O + Nicotinate D-ribonucleotide -> Phosphate + Nicotinate D-ribonucleoside  (cytosol)
   Genes: RHE_CH03555

3. nucleotide phosphatase (NP1_r), EC 2.4.2.1
   H+ + Nicotinate + Alpha-D-Ribose 1-phosphate <-> Phosphate + Nicotinate D-ribonucleoside  (cytosol)
   Genes: RHE_CH00192

4. purine-nucleoside phosphorylase (PNP), EC 2.4.2, 2.4.2.1
   Phosphate + N Ribosylnicotinamide C11H15N2O5 <-> H+ + Alpha-D-Ribose 1-phosphate + Nicotinamide  (cytosol)
   Genes: RHE_CH00192

Genes: RHE_CH01195, RHE_CH02371, RHE_CH03555, RHE_CH00192